One subsystem of Clostridium_18 (cgj-tang/MAMBO_MCMC_run), a genome-scale metabolic model of Clostridium novyi NT: 16 reactions and 22 genes.
The model file names no subsystems; reactions are grouped by the subsystem or pathway that their identifiers have in BiGG, VMH, KEGG or MetaCyc, so a group may be only a fragment of its pathway.

reaction | equation | compartment | EC | gene rule | PMID
ATP:L-aspartate 4-phosphotransferase | ATP + L-Aspartate <=> ADP + 4-Phospho-L-aspartate | cytosol_0 | 2.7.2.4 | ((fig|386415.7.peg.1233) or (fig|386415.7.peg.1722)) or (fig|386415.7.peg.1483) | -
L-Aspartate-4-semialdehyde:NADP+ oxidoreductase (phosphorylating) | NADPH + H+ + 4-Phospho-L-aspartate => NADP + Phosphate + L-Aspartate4-semialdehyde | cytosol_0 | 1.2.1.11 | (fig|386415.7.peg.855) or (fig|386415.7.peg.855) | -
L-Homoserine:NAD+ oxidoreductase | NAD + L-Homoserine <=> NADH + H+ + L-Aspartate4-semialdehyde | cytosol_0 | 1.1.1.3 | (fig|386415.7.peg.28) or (fig|386415.7.peg.28) | -
L-Homoserine:NADP+ oxidoreductase | NADP + L-Homoserine <=> NADPH + H+ + L-Aspartate4-semialdehyde | cytosol_0 | 1.1.1.3 | (fig|386415.7.peg.28) or (fig|386415.7.peg.28) | -
ATP:(R)-glycerate 3-phosphotransferase | ATP + Glycerate <=> ADP + H+ + 3-Phosphoglycerate | cytosol_0 | 2.7.1.31 | fig|386415.7.peg.108 | -
3-Phospho-D-glycerate:NAD+ 2-oxidoreductase | NAD + 3-Phosphoglycerate <=> NADH + H+ + 3-Phosphonooxypyruvate | cytosol_0 | 1.1.1.95 | (fig|386415.7.peg.2104) or (fig|386415.7.peg.2233) | -
Sarcosine:oxygen oxidoreductase (demethylating) | H2O + O2 + Sarcosine => H2O2 + Glycine + Formaldehyde | cytosol_0 | 1.5.3.1 | unknown gene and ((fig|386415.7.peg.2114) or (fig|386415.7.peg.1988)) | -
5,10-Methylenetetrahydrofolate:glycine hydroxymethyltransferase | H2O + Glycine + 5-10-Methylenetetrahydrofolate <=> L-Serine + Tetrahydrofolate | cytosol_0 | 2.1.2.1 | fig|386415.7.peg.955 | -
L-serine ammonia-lyase | L-Serine => NH3 + Pyruvate | cytosol_0 | 4.2.1.13, 4.3.1.17, 4.3.1.19 | (fig|386415.7.peg.365) and (fig|386415.7.peg.364) | -
L serine hydro lyase adding 1 C indol 3 ylglycerol 3 phosphate L tryptophan and glyceraldehyde 3 phosphate forming | L-Serine + Indoleglycerol phosphate => H2O + L-Tryptophan + Glyceraldehyde3-phosphate | cytosol_0 | 4.2.1.20 | ((fig|386415.7.peg.450) and unknown gene) or (fig|386415.7.peg.1796) | -
S aminomethyldihydrolipoylprotein 6S tetrahydrofolate aminomethyltransferase ammonia forming | Tetrahydrofolate + S-Aminomethyldihydrolipoylprotein => NH3 + 5-10-Methylenetetrahydrofolate + Dihydrolipolprotein | cytosol_0 | 2.1.2.10 | fig|386415.7.peg.1523 | -
L-Arginine:glycine amidinotransferase | Glycine + L-Arginine <=> Ornithine + Glycocyamine | cytosol_0 | 2.1.4.1 | fig|386415.7.peg.2253 | -
ATP:L-homoserine O-phosphotransferase | ATP + L-Homoserine <=> ADP + H+ + O-Phospho-L-homoserine | cytosol_0 | 2.7.1.39 | fig|386415.7.peg.2211 | -
O phospho L homoserine phosphate lyase adding waterL threonine forming | H2O + O-Phospho-L-homoserine => Phosphate + L-Threonine | cytosol_0 | 4.2.3.1, 4.2.99.2 | fig|386415.7.peg.29 | -
L threonine ammonia lyase 2 oxobutanoate forming | L-Threonine => NH3 + 2-Oxobutyrate | cytosol_0 | 4.3.1.19 | fig|386415.7.peg.1179 | -
O phospho L serine phosphohydrolase | H2O + phosphoserine => Phosphate + L-Serine | cytosol_0 | 3.1.3.3 | (fig|386415.7.peg.1716) or (fig|386415.7.peg.958) | -

Subsystem: Glycine, serine and threonine metabolism